Phenylalanine metabolism in Cutibacterium acnes HL082PA1
Subsystem of AGORA2 Cutibacterium acnes HL082PA1, a genome-scale metabolic model of Cutibacterium acnes HL082PA1, version 2.01. It holds 12 reactions and 19 genes.

1. 3-deoxy-D-arabino-heptulosonate 7-phosphate synthetase (DDPA), EC 4.1.2.15
   D-Erythrose 4-phosphate + Water + Phosphoenolpyruvate → 2-Dehydro-3-deoxy-D-arabino-heptonate 7-phosphate + hydrogenphosphate  (cytosol)
   Genes: HMPREF9618_RS00850 and unknown genes

2. 3-dehydroquinate synthase (DHQS), EC 4.2.3.4
   2-Dehydro-3-deoxy-D-arabino-heptonate 7-phosphate → 3-Dehydroquinate + hydrogenphosphate  (cytosol)
   Genes: WP_002517435.1 or HMPREF9618_RS02975 or WP_002516868.1

3. 3-dehydroquinate dehydratase, irreversible (DHQTi), EC 4.2.1.10
   3-Dehydroquinate → 3-Dehydroshikimate + Water  (cytosol)
   Genes: HMPREF9618_RS04505 or WP_002516132.1

4. shikimate dehydrogenase (SHK3Dr), EC 1.1.1.25
   3-Dehydroshikimate + proton + Nicotinamide adenine dinucleotide phosphate - reduced ⇌ Nicotinamide adenine dinucleotide phosphate + Shikimate  (cytosol)
   Genes: HMPREF9618_RS02960 or WP_002516773.1

5. shikimate kinase (SHKK), EC 2.7.1.71
   ATP + Shikimate → ADP + proton + Shikimate 5-phosphate  (cytosol)
   Genes: 765120.3.1805_1.peg

6. 3-phosphoshikimate 1-carboxyvinyltransferase (PSCVT), EC 2.5.1.19
   Phosphoenolpyruvate + Shikimate 5-phosphate ⇌ 5-O-(1-Carboxyvinyl)-3-phosphoshikimate + hydrogenphosphate  (cytosol)
   Genes: 765120.3.1718_6.peg

7. chorismate synthase (CHORS), EC 4.2.3.5
   5-O-(1-Carboxyvinyl)-3-phosphoshikimate → chorismate + hydrogenphosphate  (cytosol)
   Genes: 765120.3.1806.peg

8. chorismate mutase (CHORM), EC 5.4.99.5
   chorismate → Prephenate  (cytosol)
   Genes: 765120.3.1296_10.peg

9. L-arogenate:2-oxoglutarate aminotransferase (LARGNAT), EC 2.6.1.57
   L-Arogenate + Oxaloacetate ⇌ L-aspartate + Prephenate  (cytosol)
   Genes: 765120.3.1835_20.peg or 765120.3.2130_21.peg or 765120.3.2131_21.peg or 765120.3.743_17.peg

10. prephenate dehydratase (PPNDH), EC 4.2.1.51
   proton + Prephenate → Carbon dioxide + Water + keto-phenylpyruvate  (cytosol)
   Genes: 765120.3.942_13.peg

11. Phenylalanine Transaminase (PHETA1), EC 2.6.1.1, 2.6.1.42, 2.6.1.5, 2.6.1.57, 2.6.1.58, 2.6.1.9
   2-Oxoglutarate + L-phenylalanine ⇌ L-glutamate + keto-phenylpyruvate  (cytosol)
   Genes: 765120.3.1835_20.peg or 765120.3.2130_21.peg or 765120.3.2131_21.peg or 765120.3.743_17.peg

12. L-Phenylalanine ammonia-lyase (PhAL)
   L-phenylalanine ⇌ trans-Cinnamate + Ammonium  (cytosol)
   Genes: WP_002518175.1 or HMPREF9618_RS10350

Genes: 765120.3.1296_10.peg, 765120.3.1806.peg, HMPREF9618_RS00850, WP_002517435.1, HMPREF9618_RS02975, WP_002516868.1, HMPREF9618_RS04505, WP_002516132.1, 765120.3.1835_20.peg, 765120.3.2130_21.peg, 765120.3.2131_21.peg, 765120.3.743_17.peg, 765120.3.942_13.peg, 765120.3.1718_6.peg, WP_002518175.1, HMPREF9618_RS10350, HMPREF9618_RS02960, WP_002516773.1, 765120.3.1805_1.peg